One subsystem of B_producta (DriesClose/Validation-PaRMMoSaHN), a genome-scale metabolic model of an organism or community that the file does not name: 6 reactions and 1 gene.

- H2O + Taurocholate → Taurine + Cholate in the extracellular space. Taurocholate amidohydrolase (EC 3.5.1.74), encoded by OCPOBL_26785.
- H2O + Glycochenodeoxycholate → Glycine + Chenodiol in the extracellular space. Glycochenodeoxycholate amidohydrolase (EC 3.5.1.24), encoded by OCPOBL_26785.
- H2O + Taurochenodeoxycholate → Taurine + Chenodiol in the extracellular space. chenodeoxycholoyltaurine amidohydrolase (EC 3.5.1.74), encoded by OCPOBL_26785.
- H2O + Glycodeoxycholate ⇌ Glycine + Deoxycholate in the cytosol. Glycodeoxycholate amidohydrolase (EC 3.5.1.24), encoded by OCPOBL_26785.
- H2O + Taurodeoxycholate ⇌ Taurine + Deoxycholate in the cytosol. Taurodeoxycholate amidohydrolase (EC 3.5.1.24), encoded by OCPOBL_26785.
- H2O + Glycocholate → Cholate + Glycine in the extracellular space. Glycocholate amidohydrolase (EC 3.5.1.24), encoded by OCPOBL_26785.

Subsystem: bile acids deconjugation